Fatty acid metabolism - Mycobacterium tuberculosis Beijing/NITR203
KEGG pathway mtj01212
Organism: Mycobacterium tuberculosis Beijing/NITR203 (Prokaryotes > Bacteria > Actinomycetota > Mycobacterium)
Derived from the reference map by orthology, which does not show that the pathway is active here.
Class: Pathway map

beta-Oxidation (module M00087, complete in this genome)
1. Palmitoyl-CoA => trans-Hexadec-2-enoyl-CoA. Palmitoyl-CoA + FAD <=> trans-Hexadec-2-enoyl-CoA + FADH2 (R01279, EC 1.3.8.7, 1.3.8.8). Catalysed by acyl-CoA dehydrogenase: J112_00720, J112_00850, J112_01255, J112_05265, J112_16840; long-chain-acyl-CoA dehydrogenase: J112_14595.
2. trans-Hexadec-2-enoyl-CoA <=> (S)-3-Hydroxyhexadecanoyl-CoA. (S)-3-Hydroxyhexadecanoyl-CoA <=> trans-Hexadec-2-enoyl-CoA + H2O (R04738, EC 4.2.1.17). Catalysed by enoyl-CoA hydratase: J112_05780, J112_07905, J112_13330, J112_16280; 3-hydroxyacyl-CoA dehydrogenase / enoyl-CoA hydratase / 3-hydroxybutyryl-CoA epimerase: J112_04625.
3. (S)-3-Hydroxyhexadecanoyl-CoA <=> 3-Oxopalmitoyl-CoA. (S)-3-Hydroxyhexadecanoyl-CoA + NAD+ <=> 3-Oxopalmitoyl-CoA + NADH + H+ (R04737, EC 1.1.1.35). Catalysed by 3-hydroxyacyl-CoA dehydrogenase / enoyl-CoA hydratase / 3-hydroxybutyryl-CoA epimerase: J112_04625.
4. 3-Oxopalmitoyl-CoA <=> Tetradecanoyl-CoA + Acetyl-CoA. Tetradecanoyl-CoA + Acetyl-CoA <=> CoA + 3-Oxopalmitoyl-CoA (R03991, EC 2.3.1.16). Catalysed by acetyl-CoA acyltransferase: J112_14935.
5. Tetradecanoyl-CoA => trans-Tetradec-2-enoyl-CoA. Tetradecanoyl-CoA + FAD <=> trans-Tetradec-2-enoyl-CoA + FADH2 (R03990, EC 1.3.8.7, 1.3.8.8). Catalysed by acyl-CoA dehydrogenase: J112_00720, J112_00850, J112_01255, J112_05265, J112_16840; long-chain-acyl-CoA dehydrogenase: J112_14595.
6. trans-Tetradec-2-enoyl-CoA <=> (S)-3-Hydroxytetradecanoyl-CoA. (S)-3-Hydroxytetradecanoyl-CoA <=> trans-Tetradec-2-enoyl-CoA + H2O (R04740, EC 4.2.1.17). Catalysed by enoyl-CoA hydratase: J112_05780, J112_07905, J112_13330, J112_16280; 3-hydroxyacyl-CoA dehydrogenase / enoyl-CoA hydratase / 3-hydroxybutyryl-CoA epimerase: J112_04625.
7. (S)-3-Hydroxytetradecanoyl-CoA <=> 3-Oxotetradecanoyl-CoA. (S)-3-Hydroxytetradecanoyl-CoA + NAD+ <=> 3-Oxotetradecanoyl-CoA + NADH (R04739, EC 1.1.1.35). Catalysed by 3-hydroxyacyl-CoA dehydrogenase / enoyl-CoA hydratase / 3-hydroxybutyryl-CoA epimerase: J112_04625.
8. 3-Oxotetradecanoyl-CoA <=> Lauroyl-CoA + Acetyl-CoA. Lauroyl-CoA + Acetyl-CoA <=> CoA + 3-Oxotetradecanoyl-CoA (R03858, EC 2.3.1.16). Catalysed by acetyl-CoA acyltransferase: J112_14935.
9. Lauroyl-CoA => 2-trans-Dodecenoyl-CoA. Lauroyl-CoA + FAD <=> 2-trans-Dodecenoyl-CoA + FADH2 (R03857, EC 1.3.8.7, 1.3.8.8). Catalysed by acyl-CoA dehydrogenase: J112_00720, J112_00850, J112_01255, J112_05265, J112_16840; long-chain-acyl-CoA dehydrogenase: J112_14595.
10. 2-trans-Dodecenoyl-CoA <=> (S)-3-Hydroxydodecanoyl-CoA. (S)-3-Hydroxydodecanoyl-CoA <=> 2-trans-Dodecenoyl-CoA + H2O (R04170, EC 4.2.1.17). Catalysed by enoyl-CoA hydratase: J112_05780, J112_07905, J112_13330, J112_16280; 3-hydroxyacyl-CoA dehydrogenase / enoyl-CoA hydratase / 3-hydroxybutyryl-CoA epimerase: J112_04625.
11. (S)-3-Hydroxydodecanoyl-CoA <=> 3-Oxododecanoyl-CoA. (S)-3-Hydroxydodecanoyl-CoA + NAD+ <=> 3-Oxododecanoyl-CoA + NADH + H+ (R04741, EC 1.1.1.35). Catalysed by 3-hydroxyacyl-CoA dehydrogenase / enoyl-CoA hydratase / 3-hydroxybutyryl-CoA epimerase: J112_04625.
12. 3-Oxododecanoyl-CoA <=> Decanoyl-CoA + Acetyl-CoA. Decanoyl-CoA + Acetyl-CoA <=> CoA + 3-Oxododecanoyl-CoA (R04742, EC 2.3.1.16). Catalysed by acetyl-CoA acyltransferase: J112_14935.
13. Decanoyl-CoA => trans-Dec-2-enoyl-CoA. Decanoyl-CoA + FAD <=> trans-Dec-2-enoyl-CoA + FADH2 (R04754, EC 1.3.8.7, 1.3.8.8). Catalysed by acyl-CoA dehydrogenase: J112_00720, J112_00850, J112_01255, J112_05265, J112_16840; long-chain-acyl-CoA dehydrogenase: J112_14595.
14. trans-Dec-2-enoyl-CoA <=> (S)-Hydroxydecanoyl-CoA. (S)-Hydroxydecanoyl-CoA <=> trans-Dec-2-enoyl-CoA + H2O (R04744, EC 4.2.1.17). Catalysed by enoyl-CoA hydratase: J112_05780, J112_07905, J112_13330, J112_16280; 3-hydroxyacyl-CoA dehydrogenase / enoyl-CoA hydratase / 3-hydroxybutyryl-CoA epimerase: J112_04625.
15. (S)-Hydroxydecanoyl-CoA <=> 3-Oxodecanoyl-CoA. Reaction R04743. No gene is listed for this step.
16. 3-Oxodecanoyl-CoA <=> Octanoyl-CoA + Acetyl-CoA. Octanoyl-CoA + Acetyl-CoA <=> CoA + 3-Oxodecanoyl-CoA (R03778, EC 2.3.1.16). Catalysed by acetyl-CoA acyltransferase: J112_14935.
17. Octanoyl-CoA => trans-Oct-2-enoyl-CoA. Octanoyl-CoA + FAD <=> trans-Oct-2-enoyl-CoA + FADH2 (R03777, EC 1.3.8.7, 1.3.8.8). Catalysed by acyl-CoA dehydrogenase: J112_00720, J112_00850, J112_01255, J112_05265, J112_16840; long-chain-acyl-CoA dehydrogenase: J112_14595.
18. trans-Oct-2-enoyl-CoA <=> (S)-3-Hydroxyoctanoyl-CoA. (S)-3-Hydroxyoctanoyl-CoA <=> trans-Oct-2-enoyl-CoA + H2O (R04746, EC 4.2.1.17). Catalysed by enoyl-CoA hydratase: J112_05780, J112_07905, J112_13330, J112_16280; 3-hydroxyacyl-CoA dehydrogenase / enoyl-CoA hydratase / 3-hydroxybutyryl-CoA epimerase: J112_04625.
19. (S)-3-Hydroxyoctanoyl-CoA <=> 3-Oxooctanoyl-CoA. (S)-3-Hydroxyoctanoyl-CoA + NAD+ <=> 3-Oxooctanoyl-CoA + NADH + H+ (R04745, EC 1.1.1.35). Catalysed by 3-hydroxyacyl-CoA dehydrogenase / enoyl-CoA hydratase / 3-hydroxybutyryl-CoA epimerase: J112_04625.
20. 3-Oxooctanoyl-CoA <=> Hexanoyl-CoA + Acetyl-CoA. Hexanoyl-CoA + Acetyl-CoA <=> CoA + 3-Oxooctanoyl-CoA (R04747, EC 2.3.1.16). Catalysed by acetyl-CoA acyltransferase: J112_14935.
21. Hexanoyl-CoA => trans-Hex-2-enoyl-CoA. Hexanoyl-CoA + FAD <=> trans-Hex-2-enoyl-CoA + FADH2 (R04751, EC 1.3.8.7, 1.3.8.8). Catalysed by acyl-CoA dehydrogenase: J112_00720, J112_00850, J112_01255, J112_05265, J112_16840; long-chain-acyl-CoA dehydrogenase: J112_14595.
22. trans-Hex-2-enoyl-CoA <=> (S)-Hydroxyhexanoyl-CoA. (S)-Hydroxyhexanoyl-CoA <=> trans-Hex-2-enoyl-CoA + H2O (R04749, EC 4.2.1.17). Catalysed by enoyl-CoA hydratase: J112_05780, J112_07905, J112_13330, J112_16280; 3-hydroxyacyl-CoA dehydrogenase / enoyl-CoA hydratase / 3-hydroxybutyryl-CoA epimerase: J112_04625.
23. (S)-Hydroxyhexanoyl-CoA <=> 3-Oxohexanoyl-CoA. (S)-Hydroxyhexanoyl-CoA + NAD+ <=> 3-Oxohexanoyl-CoA + NADH + H+ (R04748, EC 1.1.1.35). Catalysed by 3-hydroxyacyl-CoA dehydrogenase / enoyl-CoA hydratase / 3-hydroxybutyryl-CoA epimerase: J112_04625.
24. 3-Oxohexanoyl-CoA <=> Butanoyl-CoA + Acetyl-CoA. Acetyl-CoA + Butanoyl-CoA <=> CoA + 3-Oxohexanoyl-CoA (R01177, EC 2.3.1.16, 2.3.1.9). Catalysed by acetyl-CoA C-acetyltransferase: J112_01320, J112_04935, J112_05800, J112_07130, J112_09950, J112_18965, J112_19090, J112_19145; acetyl-CoA acyltransferase: J112_14935.
25. Butanoyl-CoA <=> Crotonoyl-CoA. Butanoyl-CoA + FAD <=> FADH2 + Crotonoyl-CoA (R01175, EC 1.3.8.7). Catalysed by acyl-CoA dehydrogenase: J112_00720, J112_00850, J112_01255, J112_05265, J112_16840.
26. Crotonoyl-CoA <=> (S)-3-Hydroxybutanoyl-CoA. (S)-3-Hydroxybutanoyl-CoA <=> Crotonoyl-CoA + H2O (R03026, EC 4.2.1.17). Catalysed by enoyl-CoA hydratase: J112_05780, J112_07905, J112_13330, J112_16280; 3-hydroxyacyl-CoA dehydrogenase / enoyl-CoA hydratase / 3-hydroxybutyryl-CoA epimerase: J112_04625.
27. (S)-3-Hydroxybutanoyl-CoA <=> Acetoacetyl-CoA. (S)-3-Hydroxybutanoyl-CoA + NAD+ <=> Acetoacetyl-CoA + NADH + H+ (R01975, EC 1.1.1.35). Catalysed by 3-hydroxyacyl-CoA dehydrogenase / enoyl-CoA hydratase / 3-hydroxybutyryl-CoA epimerase: J112_04625.
28. Acetoacetyl-CoA <=> Acetyl-CoA. 2 Acetyl-CoA <=> CoA + Acetoacetyl-CoA (R00238, EC 2.3.1.16, 2.3.1.9). Catalysed by acetyl-CoA C-acetyltransferase: J112_01320, J112_04935, J112_05800, J112_07130, J112_09950, J112_18965, J112_19090, J112_19145; acetyl-CoA acyltransferase: J112_14935.

Fatty acid biosynthesis, initiation (module M00082, partly present)
1. Acetyl-CoA => Malonyl-CoA. ATP + Acetyl-CoA + HCO3- <=> ADP + Orthophosphate + Malonyl-CoA (R00742, EC 6.4.1.2). Catalysed by acetyl-CoA carboxylase biotin carboxyl carrier protein: J112_17295; acetyl-CoA/propionyl-CoA/long-chain acyl-CoA carboxylase, biotin carboxylase, biotin carboxyl carrier protein: J112_17655; acetyl-CoA/propionyl-CoA carboxylase carboxyl transferase subunit: J112_12065.
2. Malonyl-CoA => Malonyl-[acyl-carrier protein]. Malonyl-CoA + Acyl-carrier protein <=> CoA + Malonyl-[acyl-carrier protein] (R01626, EC 2.3.1.39). Catalysed by [acyl-carrier-protein] S-malonyltransferase: J112_03480, J112_12045.
3. From the substrate of step 1: Acetyl-CoA => Acetyl-[acyl-carrier protein]. Reaction R01624. No gene is listed for this step.
4. Acetyl-[acyl-carrier protein] + Malonyl-[acyl-carrier protein] => Acetoacetyl-[acp]. Acetyl-[acyl-carrier protein] + Malonyl-[acyl-carrier protein] <=> Acetoacetyl-[acp] + CO2 + Acyl-carrier protein (R04355, EC 2.3.1.179). Catalysed by 3-oxoacyl-[acyl-carrier-protein] synthase II: J112_20430.

Further reactions
- Acetoacetyl-[acp] => (3R)-3-Hydroxybutanoyl-[acyl-carrier protein]. (3R)-3-Hydroxybutanoyl-[acyl-carrier protein] + NADP+ <=> Acetoacetyl-[acp] + NADPH + H+ (R04533, EC 1.1.1.100). Catalysed by 3-oxoacyl-[acyl-carrier protein] reductase: fabG (J112_01315), fabG (J112_07280).
- Butyryl-[acp] + Malonyl-[acyl-carrier protein] => 3-Oxohexanoyl-[acp]. Butyryl-[acp] + Malonyl-[acyl-carrier protein] <=> 3-Oxohexanoyl-[acp] + CO2 + Acyl-carrier protein (R04952, EC 2.3.1.179). Catalysed by 3-oxoacyl-[acyl-carrier-protein] synthase II: J112_20430.
- 3-Oxohexanoyl-[acp] => (3R)-3-Hydroxyhexanoyl-[acyl-carrier protein]. (3R)-3-Hydroxyhexanoyl-[acyl-carrier protein] + NADP+ <=> 3-Oxohexanoyl-[acp] + NADPH + H+ (R04953, EC 1.1.1.100). Catalysed by 3-oxoacyl-[acyl-carrier protein] reductase: fabG.
- Hexanoyl-[acp] + Malonyl-[acyl-carrier protein] => 3-Oxooctanoyl-[acp]. Hexanoyl-[acp] + Malonyl-[acyl-carrier protein] <=> 3-Oxooctanoyl-[acp] + CO2 + Acyl-carrier protein (R04957, EC 2.3.1.179). Catalysed by 3-oxoacyl-[acyl-carrier-protein] synthase II: J112_20430.
- 3-Oxooctanoyl-[acp] => (3R)-3-Hydroxyoctanoyl-[acyl-carrier protein]. (3R)-3-Hydroxyoctanoyl-[acyl-carrier protein] + NADP+ <=> 3-Oxooctanoyl-[acp] + NADPH + H+ (R04536, EC 1.1.1.100). Catalysed by 3-oxoacyl-[acyl-carrier protein] reductase: fabG.
- Octanoyl-[acp] + Malonyl-[acyl-carrier protein] => 3-Oxodecanoyl-[acp]. Octanoyl-[acp] + Malonyl-[acyl-carrier protein] <=> 3-Oxodecanoyl-[acp] + CO2 + Acyl-carrier protein (R04960, EC 2.3.1.179). Catalysed by 3-oxoacyl-[acyl-carrier-protein] synthase II: J112_20430.
- 3-Oxodecanoyl-[acp] => (3R)-3-Hydroxydecanoyl-[acyl-carrier protein]. (3R)-3-Hydroxydecanoyl-[acyl-carrier protein] + NADP+ <=> 3-Oxodecanoyl-[acp] + NADPH (R04534, EC 1.1.1.100). Catalysed by 3-oxoacyl-[acyl-carrier protein] reductase: fabG.
- Decanoyl-[acp] + Malonyl-[acyl-carrier protein] => 3-Oxododecanoyl-[acp]. Decanoyl-[acp] + Malonyl-[acyl-carrier protein] <=> 3-Oxododecanoyl-[acp] + CO2 + Acyl-carrier protein (R04963, EC 2.3.1.179). Catalysed by 3-oxoacyl-[acyl-carrier-protein] synthase II: J112_20430.
- 3-Oxododecanoyl-[acp] => (3R)-3-Hydroxydodecanoyl-[acyl-carrier protein]. (3R)-3-Hydroxydodecanoyl-[acyl-carrier protein] + NADP+ <=> 3-Oxododecanoyl-[acp] + NADPH + H+ (R04964, EC 1.1.1.100). Catalysed by 3-oxoacyl-[acyl-carrier protein] reductase: fabG.
- Dodecanoyl-[acyl-carrier protein] + Malonyl-[acyl-carrier protein] => 3-Oxotetradecanoyl-[acp]. Dodecanoyl-[acyl-carrier protein] + Malonyl-[acyl-carrier protein] <=> 3-Oxotetradecanoyl-[acp] + CO2 + Acyl-carrier protein (R04726, EC 2.3.1.179). Catalysed by 3-oxoacyl-[acyl-carrier-protein] synthase II: J112_20430.
- 3-Oxotetradecanoyl-[acp] => (3R)-3-Hydroxytetradecanoyl-[acyl-carrier protein]. (3R)-3-Hydroxytetradecanoyl-[acyl-carrier protein] + NADP+ <=> 3-Oxotetradecanoyl-[acp] + NADPH + H+ (R04566, EC 1.1.1.100). Catalysed by 3-oxoacyl-[acyl-carrier protein] reductase: fabG.
- Tetradecanoyl-[acp] + Malonyl-[acyl-carrier protein] => 3-Oxohexadecanoyl-[acp]. Tetradecanoyl-[acp] + Malonyl-[acyl-carrier protein] <=> 3-Oxohexadecanoyl-[acp] + CO2 + Acyl-carrier protein (R04968, EC 2.3.1.179). Catalysed by 3-oxoacyl-[acyl-carrier-protein] synthase II: J112_20430.
- 3-Oxohexadecanoyl-[acp] => (3R)-3-Hydroxypalmitoyl-[acyl-carrier protein]. (3R)-3-Hydroxypalmitoyl-[acyl-carrier protein] + NADP+ <=> 3-Oxohexadecanoyl-[acp] + NADPH + H+ (R04543, EC 1.1.1.100). Catalysed by 3-oxoacyl-[acyl-carrier protein] reductase: fabG.
- Hexadecanoic acid => Palmitoyl-CoA. ATP + Hexadecanoic acid + CoA <=> AMP + Palmitoyl-CoA + Diphosphate (R01280, EC 6.2.1.3). Catalysed by long-chain-fatty-acid---CoA ligase: J112_11730.
- Hexadecanoyl-[acp] => 3-Oxostearoyl-[acp]. Hexadecanoyl-[acp] + Malonyl-[acyl-carrier protein] <=> 3-Oxostearoyl-[acp] + Acyl-carrier protein + CO2 (R07762, EC 2.3.1.179). Catalysed by 3-oxoacyl-[acyl-carrier-protein] synthase II: J112_20430.
- 3-Oxostearoyl-[acp] => (3R)-3-Hydroxyoctadecanoyl-[acyl-carrier protein]. 3-Oxostearoyl-[acp] + NADPH + H+ <=> (3R)-3-Hydroxyoctadecanoyl-[acyl-carrier protein] + NADP+ (R07763, EC 1.1.1.100). Catalysed by 3-oxoacyl-[acyl-carrier protein] reductase: fabG.
- Links Octadecanoyl-[acyl-carrier protein] and Oleoyl-[acyl-carrier protein]. Octadecanoyl-[acyl-carrier protein] + 2 Reduced ferredoxin + Oxygen + 2 H+ <=> Oleoyl-[acyl-carrier protein] + 2 Oxidized ferredoxin + 2 H2O (R03370, EC 1.14.19.2). Catalysed by acyl-[acyl-carrier protein] desaturase: J112_04425; acyl-[acyl-carrier protein] desaturase: J112_05910.
- Links Stearoyl-CoA and Oleoyl-CoA. Stearoyl-CoA + NADPH + H+ + Oxygen <=> Oleoyl-CoA + NADP+ + 2 H2O (R12048, EC 1.14.19.-). Catalysed by NADPH-dependent stearoyl-CoA 9-desaturase: J112_17360; stearoyl-CoA 9-desaturase NADPH oxidoreductase: J112_17365.

Modules complete in this genome
- beta-Oxidation, acyl-CoA synthesis (M00086)
- beta-Oxidation (M00087)
